GCA_000828055.2 (dienerlab/2026_strain_course): (-)-dehydrodiconiferyl alcohol degradation
Organism: an organism or community that the file does not name
5 reactions and 16 genes.

reaction | equation | compartment | EC | gene rule | PMID
rxn01032_c0: Benzaldehyde:NAD+ oxidoreductase | H2O + NAD + Benzaldehyde ⇌ 2 H+ + NADH + Benzoate | cytosol | 1.2.1.28 | CP010523_2_1277 or CP010523_2_2304 or CP010523_2_2598 or CP010523_2_2751 or CP010523_2_2806 or CP010523_2_3358 or CP010523_2_3364 or CP010523_2_3783 or CP010523_2_4123 or CP010523_2_4450 | -
rxn01918_c0: Gentisate aldehyde:NAD+ oxidoreductase | H2O + NAD + Gentisate aldehyde ⇌ 2 H+ + NADH + Gentisate | cytosol | 1.2.1.29 | CP010523_2_1277 or CP010523_2_2304 or CP010523_2_2598 or CP010523_2_2751 or CP010523_2_2806 or CP010523_2_3358 or CP010523_2_3364 or CP010523_2_3783 or CP010523_2_4123 or CP010523_2_4450 | -
rxn01943_c0: 4-Hydroxyphenylacetaldehyde:NAD+ oxidoreductase | H2O + NAD + 4-Hydroxyphenylacetaldehyde ⇌ 2 H+ + NADH + 4-Hydroxyphenylacetate | cytosol | 1.2.1.5 | CP010523_2_1277 or CP010523_2_2304 or CP010523_2_2598 or CP010523_2_2751 or CP010523_2_2806 or CP010523_2_3358 or CP010523_2_3364 or CP010523_2_3783 or CP010523_2_4123 or CP010523_2_4450 | -
rxn02364_c0: 3,4-Dihydroxyphenylacetaldehyde:NAD+ oxidoreductase | H2O + NAD + Protocatechuatealdehyde ⇌ 2 H+ + NADH + Homoprotocatechuate | cytosol | 1.2.1.3 | CP010523_2_1108 or CP010523_2_1277 or CP010523_2_1997 or CP010523_2_2298 or CP010523_2_2304 or CP010523_2_2598 or CP010523_2_2751 or CP010523_2_2806 or CP010523_2_3358 or CP010523_2_3364 or CP010523_2_3783 or CP010523_2_3837 or CP010523_2_4123 or CP010523_2_4450 or CP010523_2_4470 or CP010523_2_4575 | -
rxn03550_c0: p-cumic aldehyde:NAD+ oxidoreductase | H2O + NAD + Cuminaldehyde ⇌ 2 H+ + NADH + p-Cumate | cytosol | 1.2.1.29 | CP010523_2_1277 or CP010523_2_2304 or CP010523_2_2598 or CP010523_2_2751 or CP010523_2_2806 or CP010523_2_3358 or CP010523_2_3364 or CP010523_2_3783 or CP010523_2_4123 or CP010523_2_4450 | -

Genes: CP010523_2_1277, CP010523_2_2304, CP010523_2_2598, CP010523_2_2751, CP010523_2_2806, CP010523_2_3358, CP010523_2_3364, CP010523_2_3783, CP010523_2_4123, CP010523_2_4450, CP010523_2_1108, CP010523_2_1997, CP010523_2_2298, CP010523_2_3837, CP010523_2_4470, CP010523_2_4575